De Novo Triacylglycerol Biosynthesis TG(i-20:0/12:0/17:0) (SMP0107307, PW108348)

Organism: Rattus norvegicus
Category: Metabolic

Description:
A triglyceride (TG, triacylglycerol, TAG, or triacylglyceride) is an ester derived from glycerol and three fatty acids. Triglycerides are the main constituents of body fat in humans and other animals, as well as vegetable fat. They are also present in the blood to enable the bidirectional transference of adipose fat and blood glucose from the liver, and are a major component of human skin oils (Wikipedia). De novo biosynthesis of triglycerides is also known as the phosphatidic acid pathway, and it is mainly associated with the liver and adipose tissue. All membrane-localized enzymes are coloured dark green in the image. First, dihydroxyacetone phosphate (or glycerone phosphate) from glycolysis is used by the cytosolic enzyme glycerol-3-phosphate dehydrogenase [NAD(+)] to synthesize sn-glycerol 3-phosphate. Second, the mitochondrial outer membrane enzyme glycerol-3-phosphate acyltransferase esterifies an acyl-group to the sn-1 position of sn-glycerol 3-phosphate to form 1-acyl-sn-glycerol 3-phosphate (lysophosphatidic acid or LPA). The next three steps are localized to the endoplasmic reticulum membrane. The enzyme 1-acyl-sn-glycerol-3-phosphate acyltransferase converts LPA into phosphatidic acid (1,2-diacyl-sn-glycerol 3-phosphate) by esterifying an acyl-group to the sn-2 position of the glycerol backbone. Next, magnesium-dependent phosphatidate phosphatase catalyzes the conversion of phosphatidic acid into diacylglycerol. Last, the enzyme diacylglycerol O-acyltransferase synthesizes triacylglycerol from diacylglycerol and a fatty acyl-CoA.

Proteins:
Glycerol-3-phosphate dehydrogenase [NAD(+)] (Gpd1l, D3ZAP9); Glycerol-3-phosphate acyltransferase 2, mitochondrial (Gpat2, D3ZI76); 1-acylglycerol-3-phosphate O-acyltransferase 1; Lipin 2; Diacylglycerol O-acyltransferase 1 (Dgat1, Q9ERM3)

Metabolites:
Coenzyme A; DG(i-20:0/12:0/0:0); Dihydroxyacetone phosphate; Glycerol 3-phosphate; Heptadecanoyl-CoA; Hydrogen Ion; Isoeicosanoyl-CoA; LPA(i-20:0/0:0); Lauroyl-CoA; NAD; NADH; PA(i-20:0/12:0); Phosphate; TG(i-20:0/12:0/17:0); Water

Reactions and transport:
1. NADH + Dihydroxyacetone phosphate + Hydrogen Ion => NAD + Glycerol 3-phosphate; catalysed by Glycerol-3-phosphate dehydrogenase [NAD(+)], cytoplasmic (Gpd1l)
2. Isoeicosanoyl-CoA + Glycerol 3-phosphate => Coenzyme A + LPA(i-20:0/0:0); catalysed by Glycerol-3-phosphate acyltransferase 2, mitochondrial (Gpat2)
3. Transport: LPA(i-20:0/0:0) [Mitochondrial Outer Membrane] => LPA(i-20:0/0:0) [Endoplasmic Reticulum Membrane]
4. LPA(i-20:0/0:0) + Lauroyl-CoA => Coenzyme A + PA(i-20:0/12:0); catalysed by 1-acylglycerol-3-phosphate O-acyltransferase 1
5. Water + PA(i-20:0/12:0) => DG(i-20:0/12:0/0:0) + Phosphate; catalysed by Lipin 2
6. Heptadecanoyl-CoA + DG(i-20:0/12:0/0:0) => Coenzyme A + TG(i-20:0/12:0/17:0); catalysed by Diacylglycerol O-acyltransferase (Dgat1)

Linked pathways:
Glycolysis via Dihydroxyacetone phosphate